Model Exported from COBRA Toolbox (emilpaulitz/PCM): Cysteine and methionine metabolism
Organism: Arabidopsis thaliana
83 reactions and 26 genes.

1. ATP:L-aspartate 4-phosphotransferase, EC 2.7.2.4
   Adenosine 5-triphosphate + Aspartate + 82.9196 prot_Q9SA18 → Adenosine 5-diphosphate + Aspartyl-4-phosphate  (chloroplast)
   Genes: AK-HSDH I [At1g31230]

2. L-Aspartate-4-semialdehyde:NADP+ oxidoreductase (phosphorylating) (reversible), EC 1.2.1.11
   NADPH + H+, proton + Aspartyl-4-phosphate + 0.0306794 prot_standard → NADP+ + Orthophosphate + Aspartate 4-semialdehyde  (chloroplast)

3. L-Homoserine:NAD+ oxidoreductase (reversible), EC 1.1.1.3
   NADH + H+, proton + Aspartate 4-semialdehyde + 0.186803 prot_Q9SA18 → Homoserine + NAD+  (chloroplast)
   Genes: AK-HSDH I [At1g31230]

4. H-Ser kinase, EC 2.7.1.39
   Adenosine 5-triphosphate + Homoserine + 0.262316 prot_Q8L7R2 → Adenosine 5-diphosphate + H+, proton + O-Phosphohomoserine  (chloroplast)
   Genes: HSK [At2g17265]
   KEGG R01771

5. L-Cysteine:2-oxoglutarate aminotransferase, EC 2.6.1.1
   alpha-Ketoglutarate, 2-Oxoglutarate + H+, proton + Cysteine + 0.0246806 prot_Q9SIE1 → Glutamate + Mercaptopyruvate  (chloroplast)
   Genes: AAT [At2g22250]

6. L-Cysteine:2-oxoglutarate aminotransferase (reversible), EC 2.6.1.1
   Glutamate + Mercaptopyruvate + 0.0246806 prot_Q9SIE1 → alpha-Ketoglutarate, 2-Oxoglutarate + H+, proton + Cysteine  (chloroplast)
   Genes: AAT [At2g22250]

7. L-Cysteine:2-oxoglutarate aminotransferase, EC 2.6.1.1
   alpha-Ketoglutarate, 2-Oxoglutarate + H+, proton + Cysteine + 0.0241149 prot_P46248 → Glutamate + Mercaptopyruvate  (chloroplast)
   Genes: ASP5 [At4g31990]

8. L-Cysteine:2-oxoglutarate aminotransferase (reversible), EC 2.6.1.1
   Glutamate + Mercaptopyruvate + 0.0241149 prot_P46248 → alpha-Ketoglutarate, 2-Oxoglutarate + H+, proton + Cysteine  (chloroplast)
   Genes: ASP5 [At4g31990]

9. L-cysteine:2-oxoglutarate aminotransferase, EC 2.6.1.1
   alpha-Ketoglutarate, 2-Oxoglutarate + H+, proton + Cysteine + 0.0246806 prot_Q9SIE1 → Glutamate + Mercaptopyruvate  (chloroplast)
   Genes: AAT [At2g22250]

10. L-cysteine:2-oxoglutarate aminotransferase (reversible), EC 2.6.1.1
   Glutamate + Mercaptopyruvate + 0.0246806 prot_Q9SIE1 → alpha-Ketoglutarate, 2-Oxoglutarate + H+, proton + Cysteine  (chloroplast)
   Genes: AAT [At2g22250]

11. L-cysteine:2-oxoglutarate aminotransferase, EC 2.6.1.1
   alpha-Ketoglutarate, 2-Oxoglutarate + H+, proton + Cysteine + 0.0241149 prot_P46248 → Glutamate + Mercaptopyruvate  (chloroplast)
   Genes: ASP5 [At4g31990]

12. L-cysteine:2-oxoglutarate aminotransferase (reversible), EC 2.6.1.1
   Glutamate + Mercaptopyruvate + 0.0241149 prot_P46248 → alpha-Ketoglutarate, 2-Oxoglutarate + H+, proton + Cysteine  (chloroplast)
   Genes: ASP5 [At4g31990]

13. L-cysteine:2-oxoglutarate aminotransferase, EC 2.6.1.1
   alpha-Ketoglutarate, 2-Oxoglutarate + H+, proton + Cysteine + 0.0236905 prot_P46644 → Glutamate + Mercaptopyruvate  (chloroplast)
   Genes: ASP3 [At5g11520]

14. L-cysteine:2-oxoglutarate aminotransferase (reversible), EC 2.6.1.1
   Glutamate + Mercaptopyruvate + 0.0236905 prot_P46644 → alpha-Ketoglutarate, 2-Oxoglutarate + H+, proton + Cysteine  (chloroplast)
   Genes: ASP3 [At5g11520]

15. L-cysteine:2-oxoglutarate aminotransferase, EC 2.6.1.1
   alpha-Ketoglutarate, 2-Oxoglutarate + H+, proton + Cysteine + 0.0214223 prot_P46645 → Glutamate + Mercaptopyruvate  (chloroplast)
   Genes: ASP2 [At5g19550]

16. L-cysteine:2-oxoglutarate aminotransferase (reversible), EC 2.6.1.1
   Glutamate + Mercaptopyruvate + 0.0214223 prot_P46645 → alpha-Ketoglutarate, 2-Oxoglutarate + H+, proton + Cysteine  (chloroplast)
   Genes: ASP2 [At5g19550]

17. L-cysteate:2-oxoglutarate aminotransferase, EC 2.6.1.1
   alpha-Ketoglutarate, 2-Oxoglutarate + H+, proton + L-Cysteate + 0.0246806 prot_Q9SIE1 → Glutamate + 3-Sulfopyruvate  (chloroplast)
   Genes: AAT [At2g22250]

18. L-cysteate:2-oxoglutarate aminotransferase (reversible), EC 2.6.1.1
   Glutamate + 3-Sulfopyruvate + 0.0246806 prot_Q9SIE1 → alpha-Ketoglutarate, 2-Oxoglutarate + H+, proton + L-Cysteate  (chloroplast)
   Genes: AAT [At2g22250]

19. L-cysteate:2-oxoglutarate aminotransferase, EC 2.6.1.1
   alpha-Ketoglutarate, 2-Oxoglutarate + H+, proton + L-Cysteate + 0.0241149 prot_P46248 → Glutamate + 3-Sulfopyruvate  (chloroplast)
   Genes: ASP5 [At4g31990]

20. L-cysteate:2-oxoglutarate aminotransferase (reversible), EC 2.6.1.1
   Glutamate + 3-Sulfopyruvate + 0.0241149 prot_P46248 → alpha-Ketoglutarate, 2-Oxoglutarate + H+, proton + L-Cysteate  (chloroplast)
   Genes: ASP5 [At4g31990]

21. L-cysteate:2-oxoglutarate aminotransferase, EC 2.6.1.1
   alpha-Ketoglutarate, 2-Oxoglutarate + H+, proton + L-Cysteate + 0.0236905 prot_P46644 → Glutamate + 3-Sulfopyruvate  (chloroplast)
   Genes: ASP3 [At5g11520]

22. L-cysteate:2-oxoglutarate aminotransferase (reversible), EC 2.6.1.1
   Glutamate + 3-Sulfopyruvate + 0.0236905 prot_P46644 → alpha-Ketoglutarate, 2-Oxoglutarate + H+, proton + L-Cysteate  (chloroplast)
   Genes: ASP3 [At5g11520]

23. L-cysteate:2-oxoglutarate aminotransferase, EC 2.6.1.1
   alpha-Ketoglutarate, 2-Oxoglutarate + H+, proton + L-Cysteate + 0.0214223 prot_P46645 → Glutamate + 3-Sulfopyruvate  (chloroplast)
   Genes: ASP2 [At5g19550]

24. L-cysteate:2-oxoglutarate aminotransferase (reversible), EC 2.6.1.1
   Glutamate + 3-Sulfopyruvate + 0.0214223 prot_P46645 → alpha-Ketoglutarate, 2-Oxoglutarate + H+, proton + L-Cysteate  (chloroplast)
   Genes: ASP2 [At5g19550]

25. 3-sulfino-L-alanine:2-oxoglutarate aminotransferase, EC 2.6.1.1
   alpha-Ketoglutarate, 2-Oxoglutarate + H+, proton + 3-Sulfino-L-alanine + 0.0246806 prot_Q9SIE1 → Glutamate + 3-Sulfinylpyruvate  (chloroplast)
   Genes: AAT [At2g22250]

26. 3-sulfino-L-alanine:2-oxoglutarate aminotransferase (reversible), EC 2.6.1.1
   Glutamate + 3-Sulfinylpyruvate + 0.0246806 prot_Q9SIE1 → alpha-Ketoglutarate, 2-Oxoglutarate + H+, proton + 3-Sulfino-L-alanine  (chloroplast)
   Genes: AAT [At2g22250]

27. 3-sulfino-L-alanine:2-oxoglutarate aminotransferase, EC 2.6.1.1
   alpha-Ketoglutarate, 2-Oxoglutarate + H+, proton + 3-Sulfino-L-alanine + 0.0241149 prot_P46248 → Glutamate + 3-Sulfinylpyruvate  (chloroplast)
   Genes: ASP5 [At4g31990]

28. 3-sulfino-L-alanine:2-oxoglutarate aminotransferase (reversible), EC 2.6.1.1
   Glutamate + 3-Sulfinylpyruvate + 0.0241149 prot_P46248 → alpha-Ketoglutarate, 2-Oxoglutarate + H+, proton + 3-Sulfino-L-alanine  (chloroplast)
   Genes: ASP5 [At4g31990]

29. 3-sulfino-L-alanine:2-oxoglutarate aminotransferase, EC 2.6.1.1
   alpha-Ketoglutarate, 2-Oxoglutarate + H+, proton + 3-Sulfino-L-alanine + 0.0236905 prot_P46644 → Glutamate + 3-Sulfinylpyruvate  (chloroplast)
   Genes: ASP3 [At5g11520]

30. 3-sulfino-L-alanine:2-oxoglutarate aminotransferase (reversible), EC 2.6.1.1
   Glutamate + 3-Sulfinylpyruvate + 0.0236905 prot_P46644 → alpha-Ketoglutarate, 2-Oxoglutarate + H+, proton + 3-Sulfino-L-alanine  (chloroplast)
   Genes: ASP3 [At5g11520]

31. 3-sulfino-L-alanine:2-oxoglutarate aminotransferase, EC 2.6.1.1
   alpha-Ketoglutarate, 2-Oxoglutarate + H+, proton + 3-Sulfino-L-alanine + 0.0214223 prot_P46645 → Glutamate + 3-Sulfinylpyruvate  (chloroplast)
   Genes: ASP2 [At5g19550]

32. 3-sulfino-L-alanine:2-oxoglutarate aminotransferase (reversible), EC 2.6.1.1
   Glutamate + 3-Sulfinylpyruvate + 0.0214223 prot_P46645 → alpha-Ketoglutarate, 2-Oxoglutarate + H+, proton + 3-Sulfino-L-alanine  (chloroplast)
   Genes: ASP2 [At5g19550]

33. 3-Phosphoserine:2-oxoglutarate aminotransferase, EC 2.6.1.52
   alpha-Ketoglutarate, 2-Oxoglutarate + O-Phosphoserine + 0.893351 prot_Q9SHP0 → Glutamate + 3-Phosphohydroxypyruvate  (chloroplast)
   Genes: AT2G17630 [At2g17630]

34. 3-Phosphoserine:2-oxoglutarate aminotransferase (reversible), EC 2.6.1.52
   Glutamate + 3-Phosphohydroxypyruvate + 0.893351 prot_Q9SHP0 → alpha-Ketoglutarate, 2-Oxoglutarate + O-Phosphoserine  (chloroplast)
   Genes: AT2G17630 [At2g17630]

35. 3-Phosphoserine:2-oxoglutarate aminotransferase, EC 2.6.1.52
   alpha-Ketoglutarate, 2-Oxoglutarate + O-Phosphoserine + 0.90724 prot_Q96255 → Glutamate + 3-Phosphohydroxypyruvate  (chloroplast)
   Genes: PSAT [At4g35630]

36. 3-Phosphoserine:2-oxoglutarate aminotransferase (reversible), EC 2.6.1.52
   Glutamate + 3-Phosphohydroxypyruvate + 0.90724 prot_Q96255 → alpha-Ketoglutarate, 2-Oxoglutarate + O-Phosphoserine  (chloroplast)
   Genes: PSAT [At4g35630]

37. O-phospho-L-serine:hydrogen-sulfide 2-amino-2-carboxyethyltransferase, EC 2.5.1.47
   H+, proton + O-Phosphoserine + Hydrosulfide + 0.0701279 prot_P47999 → Orthophosphate + Cysteine  (chloroplast)
   Genes: OASB [At2g43750]

38. CTH synthase, EC 2.5.1.48
   Cysteine + O-Phosphohomoserine + 0.137555 prot_P55217 → Orthophosphate + Cystathionine  (chloroplast)
   Genes: MTO1 [At3g01120]

39. L-cystathionine L-homocysteine-lyase (deaminating; pyruvate-forming), EC 4.4.1.13
   H2O, water + Cystathionine + 0.101879 prot_P53780 → Pyruvate + Homocysteine + Ammonia  (chloroplast)
   Genes: CBL [At3g57050]

40. L-cystine thiocysteine-lyase (deaminating; pyruvate-forming) (reversible), EC 4.4.1.1, 4.4.1.13
   Pyruvate + Thiocysteine + Ammonia + 1.16736 prot_P53780 → H2O, water + L-Cystine  (chloroplast)
   Genes: CBL [At3g57050]

41. S-adenosyl-L-homocysteine hydrolase, EC 3.13.2.1
   H2O, water + Adenosylhomocysteine + 0.306794 prot_standard → Adenosine + Homocysteine  (chloroplast)
   Note: Evidence and GPR from Uniprot or BRENDA

42. L-serine hydro-lyase (adding homocysteine; L-cystathionine-forming), EC 4.2.1.22
   Homocysteine + Serine + 0.340327 prot_P47999 → H2O, water + Cystathionine  (chloroplast)
   Genes: OASB [At2g43750]
   Note: Evidence and GPR from Uniprot or BRENDA

43. L-cysteine hydrogen-sulfide-lyase (deaminating; pyruvate-forming), EC 4.4.1.1, 4.4.1.13, 4.4.1.28
   H2O, water + Cysteine + 0.353746 prot_P53780 → Pyruvate + H+, proton + Hydrosulfide + Ammonia  (chloroplast)
   Genes: CBL [At3g57050]

44. 3-Phospho-D-glycerate:NAD+ 2-oxidoreductase (reversible), EC 1.1.1.95
   NADH + H+, proton + 3-Phosphohydroxypyruvate + 0.00750079 prot_O04130 → 3-Phosphoglycerate + NAD+  (chloroplast)
   Genes: PGDH [At1g17745]

45. 3-Phospho-D-glycerate:NAD+ 2-oxidoreductase, EC 1.1.1.95
   3-Phosphoglycerate + NAD+ + 0.125234 prot_O04130 → NADH + H+, proton + 3-Phosphohydroxypyruvate  (chloroplast)
   Genes: PGDH [At1g17745]

46. 3-Phospho-D-glycerate:NAD+ 2-oxidoreductase (reversible), EC 1.1.1.95
   NADH + H+, proton + 3-Phosphohydroxypyruvate + 0.00701183 prot_Q9LT69 → 3-Phosphoglycerate + NAD+  (chloroplast)
   Genes: AT3G19480 [At3g19480]

47. 3-Phospho-D-glycerate:NAD+ 2-oxidoreductase, EC 1.1.1.95
   3-Phosphoglycerate + NAD+ + 0.11707 prot_Q9LT69 → NADH + H+, proton + 3-Phosphohydroxypyruvate  (chloroplast)
   Genes: AT3G19480 [At3g19480]

48. 3-Phospho-D-glycerate:NAD+ 2-oxidoreductase (reversible), EC 1.1.1.95
   NADH + H+, proton + 3-Phosphohydroxypyruvate + 0.00714761 prot_O49485 → 3-Phosphoglycerate + NAD+  (chloroplast)
   Genes: EDA9 [At4g34200]

49. 3-Phospho-D-glycerate:NAD+ 2-oxidoreductase, EC 1.1.1.95
   3-Phosphoglycerate + NAD+ + 0.119337 prot_O49485 → NADH + H+, proton + 3-Phosphohydroxypyruvate  (chloroplast)
   Genes: EDA9 [At4g34200]

50. L-Homoserine:NAD+ oxidoreductase (reversible), EC 1.1.1.3
   NADH + H+, proton + Aspartate 4-semialdehyde + 0.188392 prot_O81852 → Homoserine + NAD+  (chloroplast)
   Genes: AK-HSDH II [At4g19710]

51. L-Homoserine:NAD+ oxidoreductase, EC 1.1.1.3
   Homoserine + NAD+ + 0.186803 prot_Q9SA18 → NADH + H+, proton + Aspartate 4-semialdehyde  (chloroplast)
   Genes: AK-HSDH I [At1g31230]

52. L-homoserine:NADP+ oxidoreductase (reversible), EC 1.1.1.3
   NADPH + H+, proton + Aspartate 4-semialdehyde + 0.186803 prot_Q9SA18 → NADP+ + Homoserine  (chloroplast)
   Genes: AK-HSDH I [At1g31230]

53. L-Homoserine:NAD+ oxidoreductase, EC 1.1.1.3
   Homoserine + NAD+ + 0.188392 prot_O81852 → NADH + H+, proton + Aspartate 4-semialdehyde  (chloroplast)
   Genes: AK-HSDH II [At4g19710]

54. L-homoserine:NADP+ oxidoreductase (reversible), EC 1.1.1.3
   NADPH + H+, proton + Aspartate 4-semialdehyde + 0.188392 prot_O81852 → NADP+ + Homoserine  (chloroplast)
   Genes: AK-HSDH II [At4g19710]

55. L-homoserine:NADP+ oxidoreductase, EC 1.1.1.3
   NADP+ + Homoserine + 0.186803 prot_Q9SA18 → NADPH + H+, proton + Aspartate 4-semialdehyde  (chloroplast)
   Genes: AK-HSDH I [At1g31230]

56. succinyl-CoA:L-homoserine O-succinyltransferase (reversible), EC 2.3.1.46
   4 H+, proton + O-Succinyl-L-homoserine + CoA + 0.306794 prot_standard → Succinyl-CoA + Homoserine  (chloroplast)

57. succinyl-CoA:L-homoserine O-succinyltransferase, EC 2.3.1.46
   Succinyl-CoA + Homoserine + 0.306794 prot_standard → 4 H+, proton + O-Succinyl-L-homoserine + CoA  (chloroplast)

58. ATP:S5-methyl-5-thio-D-ribose 1-phosphotransferase, EC 2.7.1.100
   Adenosine 5-triphosphate + H+, proton + 5-Methylthio-D-ribose + 0.306794 prot_standard → Adenosine 5-diphosphate + S-Methyl-5-thio-D-ribose 1-phosphate  (chloroplast)
   Note: Evidence and GPR from Uniprot or BRENDA

59. O-phospho-L-serine:hydrogen-sulfide 2-amino-2-carboxyethyltransferase, EC 2.5.1.47
   H+, proton + O-Phosphoserine + Hydrosulfide + 0.0726616 prot_O22682 → Orthophosphate + Cysteine  (chloroplast)
   Genes: CS26 [At3g03630]

60. cysteine racemase, EC 5.1.1.10
   Cysteine + 0.306794 prot_standard → D-Cysteine  (chloroplast)
   Note: Evidence and GPR from Uniprot or BRENDA

61. L-homoserine:NADP+ oxidoreductase, EC 1.1.1.3
   NADP+ + Homoserine + 0.188392 prot_O81852 → NADPH + H+, proton + Aspartate 4-semialdehyde  (chloroplast)
   Genes: AK-HSDH II [At4g19710]

62. L-Aspartate-4-semialdehyde:NADP+ oxidoreductase (phosphorylating), EC 1.2.1.11
   NADP+ + Orthophosphate + Aspartate 4-semialdehyde + 0.306794 prot_standard → NADPH + H+, proton + Aspartyl-4-phosphate  (chloroplast)

63. O3-acetyl-L-serine:hydrogen-sulfide 2-amino-2-carboxyethyltransferase;, EC 2.5.1.47
   O-Acetyl-L-serine + Hydrosulfide + 0.0498755 prot_P47999 → Acetate + Cysteine  (chloroplast)
   Genes: OASB [At2g43750]

64. O3-acetyl-L-serine:hydrogen-sulfide 2-amino-2-carboxyethyltransferase;, EC 2.5.1.47
   O-Acetyl-L-serine + Hydrosulfide + 0.0516774 prot_O22682 → Acetate + Cysteine  (chloroplast)
   Genes: CS26 [At3g03630]

65. L-serine hydro-lyase (adding homocysteine; L-cystathionine-forming) (reversible), EC 4.2.1.22
   H2O, water + Cystathionine + 0.296695 prot_P47999 → Homocysteine + Serine  (chloroplast)
   Genes: OASB [At2g43750]
   Note: Evidence and GPR from Uniprot or BRENDA

66. L-serine hydro-lyase (adding homocysteine; L-cystathionine-forming), EC 4.2.1.22
   Homocysteine + Serine + 0.374306 prot_Q43725 → H2O, water + Cystathionine  (chloroplast)
   Genes: OASC [At3g59760]
   Note: Evidence and GPR from Uniprot or BRENDA

67. L-serine hydro-lyase (adding homocysteine; L-cystathionine-forming) (reversible), EC 4.2.1.22
   H2O, water + Cystathionine + 0.326318 prot_Q43725 → Homocysteine + Serine  (chloroplast)
   Genes: OASC [At3g59760]
   Note: Evidence and GPR from Uniprot or BRENDA

68. 5-Methyltetrahydropteroyltri-L-glutamate:L-homocysteine S-methyltransferase, EC 2.1.1.14
   5-Methyltetrahydropteroyltri-L-glutamate + Homocysteine + 39.1593 prot_Q9SRV5 → L-Methionine + Tetrahydropteroyltri-L-glutamate  (chloroplast)
   Genes: MS2 [At3g03780]

69. 5-Methyltetrahydropteroyltri-L-glutamate:L-homocysteine S-methyltransferase, EC 2.1.1.14
   5-Methyltetrahydropteroyltri-L-glutamate + Homocysteine + 39.0542 prot_O50008 → L-Methionine + Tetrahydropteroyltri-L-glutamate  (chloroplast)
   Genes: ATMS1 [At5g17920]

70. 5-Methyltetrahydropteroyltri-L-glutamate:L-homocysteine S-methyltransferase, EC 2.1.1.14
   5-Methyltetrahydropteroyltri-L-glutamate + Homocysteine + 41.9417 prot_Q0WNZ5 → L-Methionine + Tetrahydropteroyltri-L-glutamate  (chloroplast)
   Genes: MS3 [At5g20980]

71. acetyl-CoA:L-serine O-acetyltransferase, EC 2.3.1.30
   [FA0705] CoA 2:0 [Acetyl coenzyme A] + Serine + 0.0040775 prot_Q42588 → O-Acetyl-L-serine + CoA  (chloroplast)
   Genes: SERAT2;1 [At1g55920]

72. O-acetyl-L-serine:thiosulfate 2-amino-2-carboxyethyltransferase, EC 2.5.1.144
   Thiosulfate + O-Acetyl-L-serine + 1.8657 prot_O22682 → Acetate + H+, proton + S-Sulfo-L-cysteine  (chloroplast)
   Genes: CS26 [At3g03630]
   Note: Imported from aragem model, gpr from Uniprot

73. acetyl-CoA:L-serine O-acetyltransferase, EC 2.3.1.30
   [FA0705] CoA 2:0 [Acetyl coenzyme A] + Serine + 0.00508583 prot_Q39218 → O-Acetyl-L-serine + CoA  (chloroplast)
   Genes: SERAT2;2 [At3g13110]

74. methylthioadenosine methylthioribohydrolase, EC 3.2.2.16, 3.2.2.9
   H2O, water + 5'-Methylthioadenosine + 0.306794 prot_standard → Adenine + 5-Methylthio-D-ribose  (chloroplast)
   Note: Evidence and GPR from Uniprot or BRENDA

75. L-cystine thiocysteine-lyase (deaminating; pyruvate-forming), EC 4.4.1.1, 4.4.1.13
   H2O, water + L-Cystine + 1.16736 prot_P53780 → Pyruvate + Thiocysteine + Ammonia  (chloroplast)
   Genes: CBL [At3g57050]

76. 2-hydroxy-5-(methylthio)-3-oxopent-1-enyl phosphate phosphohydrolase, EC 3.1.3.77, 3.1.3.87
   H2O, water + 2-Hydroxy-3-keto-5-methylthiopentenyl-1-phosphate + 0.306794 prot_standard → Orthophosphate + 2 H+, proton + 1,2-Dihydroxy-5-(methylthio)pent-1-en-3-one  (chloroplast)
   Note: Evidence and GPR from Uniprot or BRENDA

77. 3-mercaptopyruvate:sulfide sulfurtransferase, EC 2.8.1.2
   Thioredoxin + Mercaptopyruvate + 0.0676567 prot_O64530 → Pyruvate + 2 H+, proton + Thioredoxin disulfide + Hydrosulfide  (chloroplast)
   Genes: MST1 [At1g79230]
   Note: Evidence and GPR from Uniprot or BRENDA

78. ATP:L-aspartate 4-phosphotransferase, EC 2.7.2.4
   Adenosine 5-triphosphate + Aspartate + 51.0644 prot_Q9S702 → Adenosine 5-diphosphate + Aspartyl-4-phosphate  (chloroplast)
   Genes: AK3 [At3g02020]

79. ATP:L-aspartate 4-phosphotransferase, EC 2.7.2.4
   Adenosine 5-triphosphate + Aspartate + 83.6253 prot_O81852 → Adenosine 5-diphosphate + Aspartyl-4-phosphate  (chloroplast)
   Genes: AK-HSDH II [At4g19710]

80. ATP:L-aspartate 4-phosphotransferase, EC 2.7.2.4
   Adenosine 5-triphosphate + Aspartate + 51.967 prot_Q9LYU8 → Adenosine 5-diphosphate + Aspartyl-4-phosphate  (chloroplast)
   Genes: AK-LYS1 [At5g13280]

81. ATP:L-aspartate 4-phosphotransferase, EC 2.7.2.4
   Adenosine 5-triphosphate + Aspartate + 0.497206 prot_O23653 → Adenosine 5-diphosphate + Aspartyl-4-phosphate  (chloroplast)
   Genes: CARAB-AK-LYS [At5g14060]

82. S-methyl-5-thio-D-ribulose-1-phosphate hydro-lyase, EC 4.2.1.109
   S-Methyl-5-thio-D-ribulose 1-phosphate + 0.306794 prot_standard → H2O, water + 2,3-Diketo-5-methylthiopentyl-1-phosphate  (chloroplast)
   Note: Evidence and GPR from Uniprot or BRENDA

83. 2,3-diketo-5-methylthiopentyl-1-phosphate keto---enol-isomerase, EC 3.1.3.77, 5.3.2.5
   2,3-Diketo-5-methylthiopentyl-1-phosphate + 0.306794 prot_standard → 2-Hydroxy-3-keto-5-methylthiopentenyl-1-phosphate  (chloroplast)
   Note: Evidence and GPR from Uniprot or BRENDA